# Folate transport and metabolism - Shewanella sp. WE21
KEGG pathway shew04981
Organism: Shewanella sp. WE21 (Prokaryotes > Bacteria > other Gammaproteobacteria > Shewanella)
Genes are placed on KEGG's reference pathway by orthology. The organism may not use every step.
Class: Organismal Systems > Digestive system

Genes:
* CKQ84_04105: 5-formyltetrahydrofolate cyclo-ligase [K01934; EC 6.3.3.2]
* CKQ84_02595: type 3 dihydrofolate reductase [K00287; EC 1.5.1.3]
* glyA (CKQ84_14000): serine hydroxymethyltransferase [K00600; EC 2.1.2.1]
* CKQ84_01630: thymidylate synthase [K00560; EC 2.1.1.45]
* CKQ84_12935: methionine synthase [K00548; EC 2.1.1.13]
